Zeatin biosynthesis in Helicobacter pylori GAM252Bi
Subsystem of AGORA2 Helicobacter pylori GAM252Bi, a genome-scale metabolic model of Helicobacter pylori GAM252Bi, version 2.01. It holds 3 reactions and 3 genes.
Reactions are grouped by the subsystem they have in other AGORA2 strains.

- ATP + Dimethylallyl diphosphate + H+ <=> Isopentenyladenosine-5-triphosphate + Diphosphate in the cytoplasm. 2-Isopentenyl-diphosphate:ATP delta2-isopentenyltransferase, encoded by WP_001949396.1 or HMPREF1413_RS04880.
- O-Acetyl-L-serine + trans-Zeatin <=> Acetate + H+ + Lupinate in the cytoplasm. O-Acetyl-L-serine acetate-lyase (adding N6-substituted adenine), encoded by WP_001949726.1.
- ADP + Dimethylallyl diphosphate + H+ <=> Isopnetenyladenosine-5-diphosphate + Diphosphate in the cytoplasm. 2-Isopentenyl-diphosphate:ADP delta2-isopentenyltransferase, encoded by WP_001949396.1 or HMPREF1413_RS04880.

Genes: WP_001949396.1, HMPREF1413_RS04880, WP_001949726.1